One subsystem of model_spneumoniaeR6 (BioSystemsUM/BioISO), a genome-scale metabolic model of an organism or community that the file does not name: 13 reactions and 8 genes.

1. 5,10-Methylenetetrahydrofolate+Glycine+H2O=>Tetrahydrofolate+L-Serine, EC 2.1.2.1
   H2O + 5,10-Methylenetetrahydrofolate + Glycine => Tetrahydrofolate + L-Serine  (cytoplasmic)
   Genes: glyA

2. Tetrahydrofolate+Formate+ATP=>ADP+Orthophosphate+10-Formyltetrahydrofolate, EC 6.3.4.3
   Formate + Tetrahydrofolate + ATP => Orthophosphate + ADP + 10-Formyltetrahydrofolate  (cytoplasmic)
   Genes: fhs

3. 10-Formyltetrahydrofolate+1-(5'-Phosphoribosyl)-5-amino-4-imidazolecarboxamide=>Tetrahydrofolate+1-(5'-Phosphoribosyl)-5-formamido-4-imidazolecarboxamide, EC 2.1.2.3
   10-Formyltetrahydrofolate + 1-(5'-Phosphoribosyl)-5-amino-4-imidazolecarboxamide => Tetrahydrofolate + 1-(5'-Phosphoribosyl)-5-formamido-4-imidazolecarboxamide  (cytoplasmic)
   Genes: purH

4. 10-Formyltetrahydrofolate+5'-Phosphoribosylglycinamide=>Tetrahydrofolate+5'-Phosphoribosyl-N-formylglycinamide, EC 2.1.2.2
   5'-Phosphoribosylglycinamide + 10-Formyltetrahydrofolate => Tetrahydrofolate + 5'-Phosphoribosyl-N-formylglycinamide  (cytoplasmic)
   Genes: purN

5. 5,10-Methenyltetrahydrofolate+H2O<=>10-Formyltetrahydrofolate+H+, EC 3.5.4.9
   H2O + 5,10-Methenyltetrahydrofolate <=> H+ + 10-Formyltetrahydrofolate  (cytoplasmic)
   Genes: folD

6. dUMP+5,10-Methylenetetrahydrofolate=>Dihydrofolate+dTMP, EC 2.1.1.45
   5,10-Methylenetetrahydrofolate + dUMP => dTMP + Dihydrofolate  (cytoplasmic)
   Genes: thyA

7. Dihydrofolate+NADPH+H+=>Tetrahydrofolate+NADP+, EC 1.5.1.3
   H+ + Dihydrofolate + NADPH => Tetrahydrofolate + NADP+  (cytoplasmic)
   Genes: dfr

8. Dihydrofolate+NADH+H+=>Tetrahydrofolate+NAD+, EC 1.5.1.3
   NADH + H+ + Dihydrofolate => Tetrahydrofolate + NAD+  (cytoplasmic)
   Genes: dfr

9. 5,10-Methylenetetrahydrofolate+NADP+<=>5,10-Methenyltetrahydrofolate+NADPH, EC 1.5.1.5
   NADP+ + 5,10-Methylenetetrahydrofolate <=> 5,10-Methenyltetrahydrofolate + NADPH  (cytoplasmic)
   Genes: fhs or folD

10. Folate+2NADH+2H+=>Tetrahydrofolate+2NAD+, EC 1.5.1.3
   2 NADH + Folate + 2 H+ => Tetrahydrofolate + 2 NAD+  (cytoplasmic)
   Genes: dfr

11. 5,10-Methylenetetrahydrofolate+NADPH+H+=>5-Methyltetrahydrofolate+NADP+, EC 1.5.1.20
   H+ + 5,10-Methylenetetrahydrofolate + NADPH => NADP+ + 5-Methyltetrahydrofolate  (cytoplasmic)
   Genes: metF

12. 5-Methyltetrahydrofolate+L-Homocysteine=>Tetrahydrofolate+L-Methionine, EC 2.1.1.13
   L-Homocysteine + 5-Methyltetrahydrofolate => Tetrahydrofolate + L-Methionine  (cytoplasmic)

13. 5,10-Methylenetetrahydrofolate+NADH+H+=>5-Methyltetrahydrofolate+NAD+, EC 1.5.1.20
   NADH + H+ + 5,10-Methylenetetrahydrofolate => 5-Methyltetrahydrofolate + NAD+  (cytoplasmic)
   Genes: metF

Subsystem: One carbon pool by folate